Path2Models BMID000000141430: Chloroalkane and chloroalkene degradation
Organism: Natronomonas pharaonis (strain ATCC 35678 / DSM 2160)
8 reactions and 14 genes.
The model assigns no subsystems; reactions are grouped by the KEGG pathway of their KEGG reaction, so a group may be only a fragment of its pathway. Arrows are two-way because the pipeline did not curate directions.

- H2O + trans-3-Chloroallyl aldehyde <-> 2 H(+) + 3-chloroacrylate in the intracellular. R05237 (EC 1.2.1.3), encoded by NP_RS07465 [NP3020A].
- H2O + cis-3-Chloroallyl aldehyde <-> 2 H(+) + cis-3-Chloroacrylic acid in the intracellular. R05238 (EC 1.2.1.3), encoded by NP_RS07465 [NP3020A].
- H(+) + NADH(2-) + acetyl-CoA(4-) <-> CoA + oxirane + NAD(+) in the intracellular. R05351 (EC 1.1.1.-), encoded by NP_RS00635 [NP0254A] or NP_RS01285 [NP0502A] or NP_RS02910 [NP1160A] or NP_RS03235 [NP1294A] or NP_RS05485 [NP2222A] or NP_RS08810 [NP3566A] or NP_RS09140 [NP3702A] or NP_RS10300 [NP4166A] or NP_RS10590 [NP4278A] or NP_RS11265 [NP4562A] or NP_RS11730 [NP4762A].
- H(+) + NADH(2-) + trans-3-Chloroallyl aldehyde <-> 3-chloroprop-2-en-1-ol + NAD(+) in the intracellular. trans-3-Chloro-2-propene-1-ol:NAD+ oxidoreductase (EC 1.1.1.1), encoded by NP_RS03155 [NP1260A].
- H(+) + NADH(2-) + cis-3-Chloroallyl aldehyde <-> cis-3-chloroprop-2-en-1-ol + NAD(+) in the intracellular. cis-3-chloro-2-propene-1-ol:NAD+ oxidoreductase (EC 1.1.1.1), encoded by NP_RS03155 [NP1260A].
- 2 H(+) + NADH(2-) + chloroacetate <-> chloroacetaldehyde + H2O + NAD(+) in the intracellular. Chloroacetaldehyde:NAD+ oxidoreductase (EC 1.2.1.-, 1.2.1.3), encoded by NP_RS07465 [NP3020A].
- 4 H(+) + 3 Cl(-) + glyoxylate + NAD(+) <-> H(+) + NADH(2-) + trichloroethene + H2O + dioxygen in the intracellular. toluene dioxygenase (EC 1.14.12.11), encoded by NP_RS11150 [NP4516A].
- 5 H(+) + 2 formate + 3 Cl(-) + NAD(+) <-> H(+) + NADH(2-) + trichloroethene + 2 H2O + dioxygen in the intracellular. toluene dioxygenase (EC 1.14.12.11), encoded by NP_RS11150 [NP4516A].